Pathway: Metabolic pathways - Pseudomonas atacamensis (part 4 of 7)
KEGG pathway pata01100
Organism: Pseudomonas atacamensis (Prokaryotes > Bacteria > other Gammaproteobacteria > Pseudomonas)
Genes are placed on KEGG's reference pathway by orthology. The organism may not use every step.
Only part of this genome's gene assignments is listed here.

Heme biosynthesis, plants and bacteria, glutamate => heme (module M00121, partly present)
8. Coproporphyrinogen III <=> Protoporphyrinogen IX. Coproporphyrinogen III + Oxygen <=> Protoporphyrinogen IX + 2 CO2 + 2 H2O (R03220, EC 1.3.3.3). Catalysed by coproporphyrinogen III oxidase: hemF (JWU58_00460). Alternatively: Coproporphyrinogen III + 2 S-Adenosyl-L-methionine <=> Protoporphyrinogen IX + 2 CO2 + 2 L-Methionine + 2 5'-Deoxyadenosine (R06895, EC 1.3.98.3). Catalysed by oxygen-independent coproporphyrinogen III oxidase: hemN (JWU58_18265).
9. Protoporphyrinogen IX <=> Protoporphyrin. Protoporphyrinogen IX + 3 Acceptor <=> Protoporphyrin + 3 Reduced acceptor (R12605, EC 1.3.99.-). Catalysed by protoporphyrinogen IX oxidase: hemJ (JWU58_03490).
10. Protoporphyrin <=> Heme. Protoporphyrin + Fe2+ <=> Heme + 2 H+ (R00310, EC 4.98.1.1). Catalysed by protoporphyrin/coproporphyrin ferrochelatase: hemH (JWU58_05390).

KDO2-lipid A biosynthesis, Raetz pathway, LpxL-LpxM type (module M00060, partly present)
1. UDP-N-acetyl-alpha-D-glucosamine <=> UDP-3-O-(3-hydroxytetradecanoyl)-N-acetylglucosamine. (3R)-3-Hydroxytetradecanoyl-[acyl-carrier protein] + UDP-N-acetyl-alpha-D-glucosamine <=> Acyl-carrier protein + UDP-3-O-(3-hydroxytetradecanoyl)-N-acetylglucosamine (R04567, EC 2.3.1.129). Catalysed by UDP-N-acetylglucosamine acyltransferase: lpxA (JWU58_22005).
2. UDP-3-O-(3-hydroxytetradecanoyl)-N-acetylglucosamine <=> UDP-3-O-(3-hydroxytetradecanoyl)-D-glucosamine. Reaction R04587.
3. UDP-3-O-(3-hydroxytetradecanoyl)-D-glucosamine <=> UDP-2,3-bis(3-hydroxytetradecanoyl)glucosamine. UDP-3-O-(3-hydroxytetradecanoyl)-D-glucosamine + (3R)-3-Hydroxytetradecanoyl-[acyl-carrier protein] <=> UDP-2,3-bis(3-hydroxytetradecanoyl)glucosamine + Acyl-carrier protein (R04550, EC 2.3.1.191). Catalysed by UDP-3-O-[3-hydroxymyristoyl] glucosamine N-acyltransferase: lpxD (JWU58_22015).
4. UDP-2,3-bis(3-hydroxytetradecanoyl)glucosamine <=> Lipid X. UDP-2,3-bis(3-hydroxytetradecanoyl)glucosamine + H2O <=> UMP + Lipid X (R04549, EC 3.6.1.54). Catalysed by UDP-2,3-diacylglucosamine hydrolase: lpxH (JWU58_10515).
5. UDP-2,3-bis(3-hydroxytetradecanoyl)glucosamine + Lipid X <=> Lipid A disaccharide. UDP-2,3-bis(3-hydroxytetradecanoyl)glucosamine + Lipid X <=> UDP + Lipid A disaccharide (R04606, EC 2.4.1.182). Catalysed by lipid-A-disaccharide synthase: lpxB (JWU58_22000).
6. Lipid A disaccharide <=> 2,3,2'3'-Tetrakis(3-hydroxytetradecanoyl)-D-glucosaminyl-1,6-beta-D-glucosamine 1,4'-bisphosphate. Reaction R04657.
7. 2,3,2'3'-Tetrakis(3-hydroxytetradecanoyl)-D-glucosaminyl-1,6-beta-D-glucosamine 1,4'-bisphosphate <=> 3-Deoxy-D-manno-octulosonyl-lipid IV(A). 2,3,2'3'-Tetrakis(3-hydroxytetradecanoyl)-D-glucosaminyl-1,6-beta-D-glucosamine 1,4'-bisphosphate + CMP-3-deoxy-D-manno-octulosonate <=> 3-Deoxy-D-manno-octulosonyl-lipid IV(A) + CMP (R04658, EC 2.4.99.12). Catalysed by 3-deoxy-D-manno-octulosonic-acid transferase: waaA (JWU58_24960).
8. 3-Deoxy-D-manno-octulosonyl-lipid IV(A) <=> KDO2-lipid IVA. 3-Deoxy-D-manno-octulosonyl-lipid IV(A) + CMP-3-deoxy-D-manno-octulosonate <=> KDO2-lipid IVA + CMP (R05074, EC 2.4.99.13). Catalysed by 3-deoxy-D-manno-octulosonic-acid transferase: waaA.
9. KDO2-lipid IVA <=> Lauroyl-KDO2-lipid IV(A). Dodecanoyl-[acyl-carrier protein] + KDO2-lipid IVA <=> Lauroyl-KDO2-lipid IV(A) + Acyl-carrier protein (R05146, EC 2.3.1.241). Catalysed by Kdo2-lipid IVA lauroyltransferase/acyltransferase: JWU58_00515.
10. Lauroyl-KDO2-lipid IV(A) <=> KDO2-lipid A. Reaction R05075.

C5 isoprenoid biosynthesis, non-mevalonate pathway (module M00096, partly present)
1. D-Glyceraldehyde 3-phosphate + Pyruvate <=> 1-Deoxy-D-xylulose 5-phosphate. Pyruvate + D-Glyceraldehyde 3-phosphate <=> 1-Deoxy-D-xylulose 5-phosphate + CO2 (R05636, EC 2.2.1.7). Catalysed by 1-deoxy-D-xylulose-5-phosphate synthase: dxs (JWU58_04030).
2. 1-Deoxy-D-xylulose 5-phosphate <=> 2-C-Methyl-D-erythritol 4-phosphate. Reaction R05688.
3. 2-C-Methyl-D-erythritol 4-phosphate <=> 4-(Cytidine 5'-diphospho)-2-C-methyl-D-erythritol. 2-C-Methyl-D-erythritol 4-phosphate + CTP <=> 4-(Cytidine 5'-diphospho)-2-C-methyl-D-erythritol + Diphosphate (R05633, EC 2.7.7.60). Catalysed by 2-C-methyl-D-erythritol 4-phosphate cytidylyltransferase: ispD (JWU58_21955).
4. 4-(Cytidine 5'-diphospho)-2-C-methyl-D-erythritol <=> 2-Phospho-4-(cytidine 5'-diphospho)-2-C-methyl-D-erythritol. 4-(Cytidine 5'-diphospho)-2-C-methyl-D-erythritol + ATP <=> 2-Phospho-4-(cytidine 5'-diphospho)-2-C-methyl-D-erythritol + ADP (R05634, EC 2.7.1.148). Catalysed by 4-diphosphocytidyl-2-C-methyl-D-erythritol kinase: ispE (JWU58_05280).
5. 2-Phospho-4-(cytidine 5'-diphospho)-2-C-methyl-D-erythritol <=> 2-C-Methyl-D-erythritol 2,4-cyclodiphosphate. 2-Phospho-4-(cytidine 5'-diphospho)-2-C-methyl-D-erythritol <=> 2-C-Methyl-D-erythritol 2,4-cyclodiphosphate + CMP (R05637, EC 4.6.1.12). Catalysed by 2-C-methyl-D-erythritol 2,4-cyclodiphosphate synthase: ispF (JWU58_21935).
6. 2-C-Methyl-D-erythritol 2,4-cyclodiphosphate <=> 1-Hydroxy-2-methyl-2-butenyl 4-diphosphate. 2-C-Methyl-D-erythritol 2,4-cyclodiphosphate + 2 Reduced ferredoxin <=> 1-Hydroxy-2-methyl-2-butenyl 4-diphosphate + H2O + 2 Oxidized ferredoxin (R08689, EC 1.17.7.1). Catalysed by (E)-4-hydroxy-3-methylbut-2-enyl-diphosphate synthase: ispG (JWU58_06005). Alternatively: 1-Hydroxy-2-methyl-2-butenyl 4-diphosphate + H2O + Oxidized flavodoxin <=> 2-C-Methyl-D-erythritol 2,4-cyclodiphosphate + Reduced flavodoxin (R10859, EC 1.17.7.3). Catalysed by (E)-4-hydroxy-3-methylbut-2-enyl-diphosphate synthase: ispG.
7. 1-Hydroxy-2-methyl-2-butenyl 4-diphosphate <=> Isopentenyl diphosphate. 1-Hydroxy-2-methyl-2-butenyl 4-diphosphate + 2 Reduced ferredoxin + 2 H+ <=> Isopentenyl diphosphate + 2 Oxidized ferredoxin + H2O (R05884, EC 1.17.7.4). Catalysed by 4-hydroxy-3-methylbut-2-en-1-yl diphosphate reductase: ispH (JWU58_04775).
8. Isopentenyl diphosphate <=> Dimethylallyl diphosphate. Reaction R01123.

Cobalamin biosynthesis, aerobic, uroporphyrinogen III => precorrin 2 => cobyrinate a,c-diamide (module M00925, partly present)
1. Uroporphyrinogen III <=> Precorrin 2. 2 S-Adenosyl-L-methionine + Uroporphyrinogen III <=> 2 S-Adenosyl-L-homocysteine + Precorrin 2 (R03194, EC 2.1.1.107). Catalysed by uroporphyrin-III C-methyltransferase / precorrin-2 dehydrogenase / sirohydrochlorin ferrochelatase: cobA (JWU58_10740); uroporphyrin-III C-methyltransferase: cobA (JWU58_18450); uroporphyrin-III C-methyltransferase: JWU58_01720.
2. Precorrin 2 <=> Precorrin 3A. S-Adenosyl-L-methionine + Precorrin 2 <=> S-Adenosyl-L-homocysteine + Precorrin 3A + H+ (R03948, EC 2.1.1.130). Catalysed by precorrin-2/cobalt-factor-2 C20-methyltransferase: JWU58_24365.
3. Precorrin 3A <=> Precorrin 3B. Precorrin 3A + Oxygen + NADH + H+ <=> Precorrin 3B + NAD+ + H2O (R05217, EC 1.14.13.83). Catalysed by precorrin-3B synthase: cobG (JWU58_24375).
4. Precorrin 3B <=> Precorrin 4. S-Adenosyl-L-methionine + Precorrin 3B <=> S-Adenosyl-L-homocysteine + Precorrin 4 (R05180, EC 2.1.1.131). Catalysed by cobalt-precorrin 5A hydrolase / cobalt-factor III methyltransferase / precorrin-3B C17-methyltransferase: cobJ (JWU58_24360).
5. Precorrin 4 <=> Precorrin 5. S-Adenosyl-L-methionine + Precorrin 4 <=> S-Adenosyl-L-homocysteine + Precorrin 5 (R05181, EC 2.1.1.133). Catalysed by precorrin-4/cobalt-precorrin-4 C11-methyltransferase: cobM (JWU58_15130).
6. Precorrin 5 <=> Precorrin 6X. Reaction R05219.
7. Precorrin 6X <=> Precorrin 6Y. Reaction R05150.
8. Precorrin 6Y <=> Precorrin 8X. 2 S-Adenosyl-L-methionine + Precorrin 6Y <=> 2 S-Adenosyl-L-homocysteine + Precorrin 8X + CO2 (R05149, EC 2.1.1.132). Catalysed by precorrin-6B C5,15-methyltransferase / cobalt-precorrin-6B C5,C15-methyltransferase: cbiE (JWU58_24395).
9. Precorrin 8X <=> Hydrogenobyrinate. Reaction R05177.
10. Hydrogenobyrinate <=> Hydrogenobyrinate a,c diamide. Reaction R05224.
11. Hydrogenobyrinate a,c diamide <=> Cob(II)yrinate a,c diamide. Hydrogenobyrinate a,c diamide + Cobalt ion + ATP + H2O <=> Cob(II)yrinate a,c diamide + Orthophosphate + ADP + H+ (R05227, EC 6.6.1.2). Catalysed by cobaltochelatase CobN: cobN (JWU58_15105).

Siroheme biosynthesis, glutamyl-tRNA => siroheme (module M00846, partly present)
1. L-Glutamyl-tRNA(Glu) <=> (S)-4-Amino-5-oxopentanoate. Reaction R04109.
2. (S)-4-Amino-5-oxopentanoate <=> 5-Aminolevulinate. Reaction R02272 (hemL), as in step 3 of module M00121.
3. 5-Aminolevulinate <=> Porphobilinogen. Reaction R00036 (hemB), as in step 4 of module M00121.
4. Porphobilinogen <=> Hydroxymethylbilane. Reaction R00084 (hemC), as in step 5 of module M00121.
5. Hydroxymethylbilane <=> Uroporphyrinogen III. Reaction R03165.
6. Uroporphyrinogen III <=> Precorrin 2. Reaction R03194 (cobA, JWU58_01720), as in step 1 of module M00925.
7. Precorrin 2 <=> Sirohydrochlorin. Precorrin 2 + NAD+ <=> Sirohydrochlorin + NADH + H+ (R03947, EC 1.3.1.76). Catalysed by uroporphyrin-III C-methyltransferase / precorrin-2 dehydrogenase / sirohydrochlorin ferrochelatase: cobA.
8. Sirohydrochlorin <=> Siroheme. Siroheme + 2 H+ <=> Fe2+ + Sirohydrochlorin (R02864, EC 4.99.1.4). Catalysed by uroporphyrin-III C-methyltransferase / precorrin-2 dehydrogenase / sirohydrochlorin ferrochelatase: cobA.

Glyoxylate cycle (module M00012, partly present)
1. Acetyl-CoA + Oxaloacetate <=> Citrate. Reaction R00351 (gltA, prpC), as in step 1 of module M00010.
2. Citrate <=> cis-Aconitate. Reaction R01325 (acnB, acnA), as in step 2 of module M00010.
3. cis-Aconitate <=> Isocitrate. Reaction R01900 (acnB, acnA), as in step 2 of module M00010.
4. Isocitrate <=> Glyoxylate. Isocitrate <=> Succinate + Glyoxylate (R00479, EC 4.1.3.1). Catalysed by isocitrate/methylisocitrate lyase: aceA.
5. Acetyl-CoA + Glyoxylate <=> (S)-Malate. (S)-Malate + CoA <=> Acetyl-CoA + H2O + Glyoxylate (R00472, EC 2.3.3.9). Catalysed by malate synthase: JWU58_03095.
6. (S)-Malate <=> Oxaloacetate. Reaction R00342.

Purine degradation, xanthine => urea (module M00546, partly present)
1. Xanthine <=> Urate. Reaction R02103 (JWU58_13275, xdhA, xdhB, paoA), as in step 7 of module M00958.
2. Urate <=> 5-Hydroxyisourate. Reaction R02106 or R09514.
3. 5-Hydroxyisourate <=> 5-Hydroxy-2-oxo-4-ureido-2,5-dihydro-1H-imidazole-5-carboxylate. 5-Hydroxyisourate + H2O <=> 5-Hydroxy-2-oxo-4-ureido-2,5-dihydro-1H-imidazole-5-carboxylate (R06601, EC 3.5.2.17). Catalysed by 5-hydroxyisourate hydrolase: uraH (JWU58_19120), uraH (JWU58_26365).
4. 5-Hydroxy-2-oxo-4-ureido-2,5-dihydro-1H-imidazole-5-carboxylate <=> (S)-Allantoin. 5-Hydroxy-2-oxo-4-ureido-2,5-dihydro-1H-imidazole-5-carboxylate <=> (S)-Allantoin + CO2 (R06604, EC 4.1.1.97). Catalysed by 2-oxo-4-hydroxy-4-carboxy-5-ureidoimidazoline decarboxylase: uraD (JWU58_19130).
5. (S)-Allantoin <=> Allantoate. (S)-Allantoin + H2O <=> Allantoate (R02425, EC 3.5.2.5). Catalysed by allantoinase: puuE (JWU58_19125).
6. Allantoate <=> Urea. Allantoate + H2O <=> (S)-Ureidoglycolate + Urea (R02422, EC 3.5.3.4). Catalysed by allantoicase: alc (JWU58_19135).

Trehalose biosynthesis, D-glucose-1P => trehalose (module M00565, partly present)
1. D-Glucose 1-phosphate <=> ADP-glucose. Reaction R00948.
2. ADP-glucose <=> Amylose. ADP-glucose + Amylose <=> ADP + Amylose (R02421, EC 2.4.1.21). Catalysed by starch synthase: glgA (JWU58_14050).
3. Amylose <=> Starch (R02110, EC 2.4.1.18). Catalysed by 1,4-alpha-glucan branching enzyme: glgB (JWU58_14115).
4. Starch <=> Maltodextrin. Starch + n H2O <=> (n+1) Maltodextrin (R11261, EC 3.2.1.68). Catalysed by isoamylase: glgX (JWU58_14075).
5. Maltodextrin <=> 1-alpha-D-[(1->4)-alpha-D-Glucosyl](n-1)-alpha-D-glucopyranoside (R01824, EC 5.4.99.15). Catalysed by (1->4)-alpha-D-glucan 1-alpha-D-glucosylmutase: JWU58_14065.
6. 1-alpha-D-[(1->4)-alpha-D-Glucosyl](n-1)-alpha-D-glucopyranoside <=> alpha,alpha-Trehalose. 1-alpha-D-[(1->4)-alpha-D-Glucosyl](n-1)-alpha-D-glucopyranoside + H2O <=> alpha,alpha-Trehalose + Maltodextrin (R11256, EC 3.2.1.141). Catalysed by maltooligosyltrehalose trehalohydrolase: treZ (JWU58_14055).

Deoxyribonucleotide biosynthesis, ADP/GDP/CDP/UDP => dATP/dGTP/dCTP/dUTP (module M00053, partly present)
1. ADP <=> dADP. Reaction R02017.
2. dADP <=> dATP. ATP + dADP <=> ADP + dATP (R01137, EC 2.7.4.6). Catalysed by nucleoside-diphosphate kinase: ndk.
3. New starting compound: GDP <=> dGDP. Reaction R02019.
4. dGDP <=> dGTP. ATP + dGDP <=> ADP + dGTP (R01857, EC 2.7.4.6). Catalysed by nucleoside-diphosphate kinase: ndk.
5. New starting compound: CDP <=> dCDP. Reaction R02024.
6. dCDP <=> dCTP. ATP + dCDP <=> ADP + dCTP (R02326, EC 2.7.4.6). Catalysed by nucleoside-diphosphate kinase: ndk.
7. New starting compound: UDP <=> dUDP. Reaction R02018.
8. dUDP <=> dUTP. Reaction R02331 (ndk), as in step 2 of module M00938.

NAD biosynthesis, aspartate => quinolinate => NAD (module M00115, partly present)
1. L-Aspartate <=> Iminoaspartate. L-Aspartate + Oxygen <=> Iminoaspartate + Hydrogen peroxide (R00481, EC 1.4.3.16). Catalysed by L-aspartate oxidase: nadB (JWU58_20825).
2. Iminoaspartate <=> Quinolinate. Quinolinate + 2 H2O + Orthophosphate <=> Iminoaspartate + Glycerone phosphate (R04292, EC 2.5.1.72). Catalysed by quinolinate synthase: nadA (JWU58_06995).
3. Quinolinate <=> Nicotinate D-ribonucleotide. Reaction R03348.
4. Nicotinate D-ribonucleotide <=> Deamino-NAD+. ATP + Nicotinate D-ribonucleotide <=> Diphosphate + Deamino-NAD+ (R03005, EC 2.7.7.18). Catalysed by nicotinate-nucleotide adenylyltransferase: nadD (JWU58_04215).
5. Deamino-NAD+ <=> NAD+. ATP + Deamino-NAD+ + Ammonia <=> AMP + Diphosphate + NAD+ (R00189, EC 6.3.1.5). Catalysed by NAD+ synthase: nadE (JWU58_24640).

CDP-Abe biosynthesis, Glc-1P => CDP-Abe (module M01030, partly present)
1. D-Glucose 1-phosphate <=> CDP-glucose. CTP + D-Glucose 1-phosphate <=> Diphosphate + CDP-glucose (R00956, EC 2.7.7.33). Catalysed by glucose-1-phosphate cytidylyltransferase: rfbF (JWU58_20085).
2. CDP-glucose <=> CDP-4-dehydro-6-deoxy-D-glucose. CDP-glucose <=> CDP-4-dehydro-6-deoxy-D-glucose + H2O (R02426, EC 4.2.1.45). Catalysed by CDP-glucose 4,6-dehydratase: rfbG (JWU58_20080).
3. CDP-4-dehydro-6-deoxy-D-glucose <=> CDP-4-dehydro-3,6-dideoxy-D-glucose. CDP-4-dehydro-3,6-dideoxy-D-glucose + NAD+ + H2O <=> CDP-4-dehydro-6-deoxy-D-glucose + NADH + H+ (R03391, EC 1.17.1.1). Catalysed by CDP-4-dehydro-6-deoxyglucose reductase, E3: JWU58_01875. Alternatively: CDP-4-dehydro-3,6-dideoxy-D-glucose + NADP+ + H2O <=> CDP-4-dehydro-6-deoxy-D-glucose + NADPH + H+ (R03392, EC 1.17.1.1). Catalysed by CDP-4-dehydro-6-deoxyglucose reductase, E3: JWU58_01875.
4. CDP-4-dehydro-3,6-dideoxy-D-glucose <=> CDP-abequose. Reaction R08711.

C10-C20 isoprenoid biosynthesis, bacteria (module M00364, partly present)
1. Dimethylallyl diphosphate + Isopentenyl diphosphate <=> Geranyl diphosphate. Dimethylallyl diphosphate + Isopentenyl diphosphate <=> Diphosphate + Geranyl diphosphate (R01658, EC 2.5.1.1). Catalysed by geranylgeranyl diphosphate synthase, type II: ispA (JWU58_04035).
2. Geranyl diphosphate + Isopentenyl diphosphate <=> trans,trans-Farnesyl diphosphate. Geranyl diphosphate + Isopentenyl diphosphate <=> Diphosphate + trans,trans-Farnesyl diphosphate (R02003, EC 2.5.1.10). Catalysed by geranylgeranyl diphosphate synthase, type II: ispA.
3. trans,trans-Farnesyl diphosphate + Isopentenyl diphosphate <=> Geranylgeranyl diphosphate. trans,trans-Farnesyl diphosphate + Isopentenyl diphosphate <=> Diphosphate + Geranylgeranyl diphosphate (R02061, EC 2.5.1.29). Catalysed by geranylgeranyl diphosphate synthase, type II: ispA.

Pyrimidine ribonucleotide biosynthesis, UMP => UDP/UTP,CDP/CTP (module M00052, partly present)
1. UMP <=> UDP. ATP + UMP <=> ADP + UDP (R00158, EC 2.7.4.22). Catalysed by uridylate kinase: pyrH (JWU58_22055).
2. UDP <=> UTP. ATP + UDP <=> ADP + UTP (R00156, EC 2.7.4.6). Catalysed by nucleoside-diphosphate kinase: ndk.
3. UTP <=> CTP. Reaction R00571 or R00573.
4. CTP <=> CDP. ATP + CDP <=> ADP + CTP (R00570, EC 2.7.4.6). Catalysed by nucleoside-diphosphate kinase: ndk.

Polyamine biosynthesis, arginine => agmatine => putrescine => spermidine (module M00133, partly present)
1. L-Arginine <=> Agmatine. L-Arginine <=> Agmatine + CO2 (R00566, EC 4.1.1.19). Catalysed by arginine decarboxylase: speA (JWU58_24265).
2. Agmatine <=> Putrescine. Reaction R01157.
3. New starting compound: S-Adenosyl-L-methionine <=> S-Adenosylmethioninamine. S-Adenosyl-L-methionine + H+ <=> S-Adenosylmethioninamine + CO2 (R00178, EC 4.1.1.50). Catalysed by S-adenosylmethionine decarboxylase: speD (JWU58_03460).
4. S-Adenosylmethioninamine + Putrescine <=> Spermidine. S-Adenosylmethioninamine + Putrescine <=> 5'-Methylthioadenosine + Spermidine (R01920, EC 2.5.1.16). Catalysed by spermidine synthase: speE (JWU58_18740).

ADP-LDmanHep biosynthesis, sedoheptulose-7P => ADP-LDmanHep (module M00064, partly present)
1. Sedoheptulose 7-phosphate <=> D-glycero-beta-D-manno-Heptose 7-phosphate. Reaction R05645.
2. D-glycero-beta-D-manno-Heptose 7-phosphate <=> D-glycero-beta-D-manno-Heptose 1,7-bisphosphate. ATP + D-glycero-beta-D-manno-Heptose 7-phosphate <=> ADP + D-glycero-beta-D-manno-Heptose 1,7-bisphosphate (R05646, EC 2.7.1.167). Catalysed by D-beta-D-heptose 7-phosphate kinase / D-beta-D-heptose 1-phosphate adenosyltransferase: hldE (JWU58_25005).
3. D-glycero-beta-D-manno-Heptose 1,7-bisphosphate <=> D-glycero-beta-D-manno-Heptose 1-phosphate. D-glycero-beta-D-manno-Heptose 1,7-bisphosphate + H2O <=> D-glycero-beta-D-manno-Heptose 1-phosphate + Orthophosphate (R05647, EC 3.1.3.82). Catalysed by D-glycero-D-manno-heptose 1,7-bisphosphate phosphatase: gmhB (JWU58_00535).
4. D-glycero-beta-D-manno-Heptose 1-phosphate <=> ADP-D-glycero-beta-D-manno-heptose. ATP + D-glycero-beta-D-manno-Heptose 1-phosphate <=> Diphosphate + ADP-D-glycero-beta-D-manno-heptose (R05644, EC 2.7.7.70). Catalysed by D-beta-D-heptose 7-phosphate kinase / D-beta-D-heptose 1-phosphate adenosyltransferase: hldE.
5. ADP-D-glycero-beta-D-manno-heptose <=> ADP-L-glycero-beta-D-manno-heptose. Reaction R05176.

Tyrosine degradation, tyrosine => homogentisate (module M00044, partly present)
1. L-Tyrosine <=> 3-(4-Hydroxyphenyl)pyruvate. Reaction R00734 or R00729.
2. 3-(4-Hydroxyphenyl)pyruvate <=> Homogentisate. 3-(4-Hydroxyphenyl)pyruvate + Oxygen <=> Homogentisate + CO2 (R02521, EC 1.13.11.27). Catalysed by 4-hydroxyphenylpyruvate dioxygenase: hppD (JWU58_12600).
3. Homogentisate <=> 4-Maleylacetoacetate. Reaction R02519.
4. 4-Maleylacetoacetate <=> 4-Fumarylacetoacetate (R03181, EC 5.2.1.2). Catalysed by maleylacetoacetate isomerase: maiA (JWU58_22960).
5. 4-Fumarylacetoacetate <=> Acetoacetate + Fumarate. Acetoacetate + Fumarate <=> 4-Fumarylacetoacetate + H2O (R01364, EC 3.7.1.2). Catalysed by fumarylacetoacetase: fahA (JWU58_22965).

Isoleucine biosynthesis, pyruvate => 2-oxobutanoate (module M00535, partly present)
1. Pyruvate <=> (R)-2-Methylmalate. Reaction R07399.
2. (R)-2-Methylmalate <=> 2-Methylmaleate. (R)-2-Methylmalate <=> 2-Methylmaleate + H2O (R03896, EC 4.2.1.35). Catalysed by 3-isopropylmalate/(R)-2-methylmalate dehydratase large subunit: leuC; 3-isopropylmalate/(R)-2-methylmalate dehydratase small subunit: leuD.
3. 2-Methylmaleate <=> D-erythro-3-Methylmalate. 2-Methylmaleate + H2O <=> D-erythro-3-Methylmalate (R03898, EC 4.2.1.35). Catalysed by 3-isopropylmalate/(R)-2-methylmalate dehydratase large subunit: leuC; 3-isopropylmalate/(R)-2-methylmalate dehydratase small subunit: leuD.
4. D-erythro-3-Methylmalate <=> 2-Oxobutanoate. 2-Oxobutanoate + CO2 + NADH + H+ <=> D-erythro-3-Methylmalate + NAD+ (R00994, EC 1.1.1.85). Catalysed by 3-isopropylmalate dehydrogenase: leuB.

Glycine cleavage system (module M00621, partly present)
1. Glycine + Lipoylprotein <=> [Protein]-S8-aminomethyldihydrolipoyllysine + CO2. Reaction R03425.
2. [Protein]-S8-aminomethyldihydrolipoyllysine + Tetrahydrofolate <=> Dihydrolipoylprotein + 5,10-Methylenetetrahydrofolate + Ammonia (R04125, EC 2.1.2.10). Catalysed by glycine cleavage system T protein (aminomethyltransferase): gcvT (JWU58_01965), gcvT (JWU58_07010).
3. Dihydrolipoylprotein <=> Lipoylprotein. Dihydrolipoylprotein + NAD+ <=> Lipoylprotein + NADH + H+ (R03815, EC 1.8.1.4). Catalysed by dihydrolipoyl dehydrogenase: lpdA.
4. From the substrate of step 2: Glycine + Tetrahydrofolate <=> Ammonia + 5,10-Methylenetetrahydrofolate. Glycine + Tetrahydrofolate + NAD+ <=> 5,10-Methylenetetrahydrofolate + Ammonia + CO2 + NADH + H+ (R01221, EC 1.4.1.27). Catalysed by dihydrolipoyl dehydrogenase: lpdA; glycine cleavage system T protein (aminomethyltransferase): gcvT; glycine cleavage system H protein: gcvH (JWU58_01970), gcvH (JWU58_07025).

Ornithine-ammonia cycle (module M00978, partly present)
1. Ammonia <=> L-Glutamine. ATP + L-Glutamate + Ammonia <=> ADP + Orthophosphate + L-Glutamine (R00253, EC 6.3.1.2). Catalysed by glutamine synthetase: JWU58_02065, JWU58_02070, JWU58_07625, JWU58_11210, JWU58_11260, JWU58_13600, JWU58_16820, glnA (JWU58_25660).
2. L-Glutamine <=> Carbamoyl phosphate. 2 ATP + L-Glutamine + HCO3- + H2O <=> 2 ADP + Orthophosphate + L-Glutamate + Carbamoyl phosphate (R00575, EC 6.3.5.5). Catalysed by carbamoyl-phosphate synthase large subunit: carB (JWU58_23685); carbamoyl-phosphate synthase small subunit: carA (JWU58_23690).
3. Carbamoyl phosphate <=> L-Citrulline. Reaction R01398.
4. L-Citrulline <=> N-(L-Arginino)succinate. Reaction R01954.
5. N-(L-Arginino)succinate <=> L-Arginine. N-(L-Arginino)succinate <=> Fumarate + L-Arginine (R01086, EC 4.3.2.1). Catalysed by argininosuccinate lyase: argH (JWU58_01705).
6. L-Arginine <=> CO2 + Ammonia. Reaction R13308.

CMP-Pse5Ac7Ac biosynthesis, UDP-GlcNAc => CMP-Pse5Ac7Ac (module M01007, partly present)
1. UDP-N-acetyl-alpha-D-glucosamine <=> UDP-2-acetamido-2,6-dideoxy-beta-L-arabino-hexos-4-ulose. UDP-N-acetyl-alpha-D-glucosamine <=> UDP-2-acetamido-2,6-dideoxy-beta-L-arabino-hexos-4-ulose + H2O (R09697, EC 4.2.1.115). Catalysed by UDP-N-acetylglucosamine 4,6-dehydratase: pseB (JWU58_20050).
2. UDP-2-acetamido-2,6-dideoxy-beta-L-arabino-hexos-4-ulose <=> UDP-4-amino-4,6-dideoxy-N-acetyl-beta-L-altrosamine. Reaction R09825.
3. UDP-4-amino-4,6-dideoxy-N-acetyl-beta-L-altrosamine <=> UDP-2,4-bis(acetamido)-2,4,6-trideoxy-beta-L-altropyranose. Reaction R09842.
4. UDP-2,4-bis(acetamido)-2,4,6-trideoxy-beta-L-altropyranose <=> 2,4-Bis(acetamido)-2,4,6-trideoxy-beta-L-altropyranose. UDP-2,4-bis(acetamido)-2,4,6-trideoxy-beta-L-altropyranose + H2O <=> 2,4-Bis(acetamido)-2,4,6-trideoxy-beta-L-altropyranose + UDP (R09834, EC 3.6.1.57). Catalysed by UDP-2,4-diacetamido-2,4,6-trideoxy-beta-L-altropyranose hydrolase: pseG (JWU58_20030).
5. 2,4-Bis(acetamido)-2,4,6-trideoxy-beta-L-altropyranose <=> Pseudaminic acid. Reaction R09841.
6. Pseudaminic acid <=> CMP-pseudaminic acid. Pseudaminic acid + CTP <=> CMP-pseudaminic acid + Diphosphate (R09843, EC 2.7.7.81). Catalysed by pseudaminic acid cytidylyltransferase: pseF (JWU58_20035).

Methionine degradation (module M00035, partly present)
1. L-Methionine <=> S-Adenosyl-L-methionine. Reaction R00177.
2. S-Adenosyl-L-methionine <=> S-Adenosyl-L-homocysteine. S-Adenosyl-L-methionine + DNA cytosine <=> S-Adenosyl-L-homocysteine + 5-Methylcytosine in DNA (R04858, EC 2.1.1.37). Catalysed by DNA (cytosine-5)-methyltransferase 1: JWU58_14875.
3. S-Adenosyl-L-homocysteine <=> L-Homocysteine. Reaction R00192.
4. L-Serine + L-Homocysteine <=> L-Cystathionine. L-Serine + L-Homocysteine <=> L-Cystathionine + H2O (R01290, EC 4.2.1.22). Catalysed by cystathionine beta-synthase: JWU58_11955.

Acylglycerol degradation (module M00098, partly present)
1. Triacylglycerol <=> 1,2-Diacyl-sn-glycerol. Triacylglycerol + H2O <=> 1,2-Diacyl-sn-glycerol + Fatty acid (R02250, EC 3.1.1.3). Catalysed by triacylglycerol lipase: JWU58_14940, JWU58_24535.
2. 1,2-Diacyl-sn-glycerol <=> 1-Acylglycerol. 1,2-Diacyl-sn-glycerol + H2O <=> 1-Acylglycerol + Fatty acid (R02687, EC 3.1.1.3). Catalysed by triacylglycerol lipase: JWU58_14940, JWU58_24535.
3. 1-Acylglycerol <=> Glycerol. Reaction R01351.

Galactose degradation, Leloir pathway, galactose => alpha-D-glucose-1P (module M00632, partly present)
1. D-Galactose <=> alpha-D-Galactose (R10619, EC 5.1.3.3). Catalysed by aldose 1-epimerase: JWU58_10080.
2. alpha-D-Galactose <=> alpha-D-Galactose 1-phosphate. Reaction R01092.
3. alpha-D-Galactose 1-phosphate + UDP-glucose <=> UDP-alpha-D-galactose + D-Glucose 1-phosphate. Reaction R00955.
4. UDP-alpha-D-galactose <=> UDP-glucose. UDP-glucose <=> UDP-alpha-D-galactose (R00291, EC 5.1.3.2). Catalysed by UDP-glucose 4-epimerase: JWU58_03895, galE (JWU58_09640), galE (JWU58_14530).

Glycogen degradation, glycogen => glucose-6P (module M00855, partly present)
1. Starch <=> D-Glucose 1-phosphate. Starch + Orthophosphate <=> Amylose + D-Glucose 1-phosphate (R02111, EC 2.4.1.1). Catalysed by glycogen phosphorylase: JWU58_25640; 4-alpha-glucanotransferase: malQ (JWU58_14060).
2. D-Glucose 1-phosphate <=> D-Glucose 6-phosphate (R08639, EC 5.4.2.2). Catalysed by phosphoglucomutase: JWU58_12955; phosphomannomutase / phosphoglucomutase: JWU58_01455.

Further reactions
- Acetyl-CoA <=> Malonyl-CoA. ATP + Acetyl-CoA + HCO3- <=> ADP + Orthophosphate + Malonyl-CoA (R00742, EC 6.4.1.2). Catalysed by acetyl-CoA carboxylase, biotin carboxylase subunit: accC (JWU58_24305); acetyl-CoA carboxylase carboxyl transferase subunit alpha: JWU58_21985; acetyl-CoA carboxylase carboxyl transferase subunit beta: JWU58_17825; acetyl-CoA carboxylase biotin carboxyl carrier protein: JWU58_24300.
- 3-Hydroxypropionyl-CoA <=> Propenoyl-CoA. 3-Hydroxypropionyl-CoA <=> Propenoyl-CoA + H2O (R03045, EC 4.2.1.17). Catalysed by enoyl-CoA hydratase: JWU58_13655; 3-hydroxyacyl-CoA dehydrogenase / enoyl-CoA hydratase / 3-hydroxybutyryl-CoA epimerase: JWU58_18700; 3-hydroxyacyl-CoA dehydrogenase / enoyl-CoA hydratase / 3-hydroxybutyryl-CoA epimerase / enoyl-CoA isomerase: fadB.
- Propenoyl-CoA <=> Propanoyl-CoA. Propanoyl-CoA + NADP+ <=> Propenoyl-CoA + NADPH + H+ (R00919, EC 1.3.1.-). Catalysed by acrylyl-CoA reductase (NADPH): JWU58_12505.
- Malonyl-CoA + Acyl-carrier protein <=> Malonyl-[acyl-carrier protein]. Malonyl-CoA + Acyl-carrier protein <=> CoA + Malonyl-[acyl-carrier protein] (R01626, EC 2.3.1.39). Catalysed by [acyl-carrier-protein] S-malonyltransferase: fabD (JWU58_08140).
- 3-Oxo-OPC8-CoA <=> OPC6-CoA. OPC6-CoA + Acetyl-CoA <=> CoA + 3-Oxo-OPC8-CoA (R07891, EC 2.3.1.16). Catalysed by acetyl-CoA acyltransferase: fadA.
- 3-Oxo-OPC6-CoA <=> OPC4-CoA. OPC4-CoA + Acetyl-CoA <=> CoA + 3-Oxo-OPC6-CoA (R07895, EC 2.3.1.16). Catalysed by acetyl-CoA acyltransferase: fadA.
- 3-Oxo-OPC4-CoA <=> (+)-7-Isojasmonic acid CoA. (+)-7-Isojasmonic acid CoA + Acetyl-CoA <=> CoA + 3-Oxo-OPC4-CoA (R07899, EC 2.3.1.16). Catalysed by acetyl-CoA acyltransferase: fadA.
- 2-Oxoglutarate <=> L-Glutamate. L-Glutamate + NADP+ + H2O <=> 2-Oxoglutarate + Ammonia + NADPH + H+ (R00248, EC 1.4.1.13, 1.4.1.4). Catalysed by glutamate dehydrogenase (NADP+): gdhA (JWU58_04650); glutamate synthase (NADPH) large chain: gltB (JWU58_25345).
- D-Erythrose 4-phosphate + Glycerone phosphate <=> Sedoheptulose 1,7-bisphosphate. Sedoheptulose 1,7-bisphosphate <=> Glycerone phosphate + D-Erythrose 4-phosphate (R01829, EC 4.1.2.13). Catalysed by fructose-bisphosphate aldolase, class II: fba.
- 5'-Methylthioadenosine <=> S-Methyl-5-thio-D-ribose 1-phosphate. 5'-Methylthioadenosine + Orthophosphate <=> Adenine + S-Methyl-5-thio-D-ribose 1-phosphate (R01402, EC 2.4.2.28). Catalysed by purine-nucleoside/S-methyl-5'-thioadenosine phosphorylase / adenosine deaminase: pgeF.
- S-Methyl-5-thio-D-ribose 1-phosphate <=> S-Methyl-5-thio-D-ribulose 1-phosphate (R04420, EC 5.3.1.23). Catalysed by methylthioribose-1-phosphate isomerase: mtnA (JWU58_08520).
